Pathway: Pyruvate metabolism - Haemophilus influenzae C486
KEGG pathway hic00620
Organism: Haemophilus influenzae C486 (Prokaryotes > Bacteria > other Gammaproteobacteria > Haemophilus)
Derived from the reference map by orthology, which does not show that the pathway is active here.
Class: Metabolism > Carbohydrate metabolism

Pyruvate oxidation, pyruvate => acetyl-CoA (module M00307, complete in this genome)
1) Pyruvate + Thiamin diphosphate => 2-(alpha-Hydroxyethyl)thiamine diphosphate. Pyruvate + Thiamin diphosphate <=> 2-(alpha-Hydroxyethyl)thiamine diphosphate + CO2 (R00014, EC 1.2.4.1). Catalysed by pyruvate dehydrogenase E1 component: aceE (NTHIC486_01424).
2) 2-(alpha-Hydroxyethyl)thiamine diphosphate + Enzyme N6-(lipoyl)lysine <=> [Dihydrolipoyllysine-residue acetyltransferase] S-acetyldihydrolipoyllysine + Thiamin diphosphate (R03270, EC 1.2.4.1). Catalysed by pyruvate dehydrogenase E1 component: aceE.
3) [Dihydrolipoyllysine-residue acetyltransferase] S-acetyldihydrolipoyllysine <=> Acetyl-CoA + Enzyme N6-(dihydrolipoyl)lysine. Acetyl-CoA + Enzyme N6-(dihydrolipoyl)lysine <=> CoA + [Dihydrolipoyllysine-residue acetyltransferase] S-acetyldihydrolipoyllysine (R02569, EC 2.3.1.12). Catalysed by pyruvate dehydrogenase E2 component (dihydrolipoyllysine-residue acetyltransferase): aceF (NTHIC486_01425).
- Alternative to steps 1-3: Pyruvate => Acetyl-CoA. Pyruvate + CoA + NAD+ <=> Acetyl-CoA + CO2 + NADH + H+ (R00209, EC 1.2.1.104). Catalysed by pyruvate dehydrogenase E1 component: aceE; dihydrolipoyl dehydrogenase: lpdA (NTHIC486_01426); pyruvate dehydrogenase E2 component (dihydrolipoyllysine-residue acetyltransferase): aceF.
4) Enzyme N6-(dihydrolipoyl)lysine <=> Enzyme N6-(lipoyl)lysine. Enzyme N6-(dihydrolipoyl)lysine + NAD+ <=> Enzyme N6-(lipoyl)lysine + NADH + H+ (R07618, EC 1.8.1.4). Catalysed by dihydrolipoyl dehydrogenase: lpdA.

Phosphate acetyltransferase-acetate kinase pathway, acetyl-CoA => acetate (module M00579, complete in this genome)
1) Acetyl-CoA <=> Acetyl phosphate. Acetyl-CoA + Orthophosphate <=> CoA + Acetyl phosphate (R00230, EC 2.3.1.8). Catalysed by phosphate acetyltransferase: pta (NTHIC486_01542).
2) Acetyl phosphate <=> Acetate. ATP + Acetate <=> ADP + Acetyl phosphate (R00315, EC 2.7.2.1). Catalysed by acetate kinase: ackA (NTHIC486_01541).

CAM (Crassulacean acid metabolism), dark (module M00168, complete in this genome)
1) Phosphoenolpyruvate + CO2 => Oxaloacetate. Orthophosphate + Oxaloacetate <=> H2O + Phosphoenolpyruvate + CO2 (R00345, EC 4.1.1.31). Catalysed by phosphoenolpyruvate carboxylase: ppc (NTHIC486_01514).
2) Oxaloacetate <=> (S)-Malate. (S)-Malate + NAD+ <=> Oxaloacetate + NADH + H+ (R00342, EC 1.1.1.37). Catalysed by malate dehydrogenase: mdh (NTHIC486_01535).

Further reactions
- (S)-Malate <=> Pyruvate + CO2. (S)-Malate + NADP+ <=> Pyruvate + CO2 + NADPH + H+ (R00216, EC 1.1.1.40). Catalysed by malate dehydrogenase (oxaloacetate-decarboxylating)(NADP+): maeB (NTHIC486_01413).
- Phosphoenolpyruvate => Pyruvate. ATP + Pyruvate <=> ADP + Phosphoenolpyruvate (R00200, EC 2.7.1.40). Catalysed by pyruvate kinase: pykA (NTHIC486_01134).
- Acetyl-CoA + Formate <=> Pyruvate. Acetyl-CoA + Formate <=> CoA + Pyruvate (R00212, EC 2.3.1.54). Catalysed by formate C-acetyltransferase: pflB (NTHIC486_00864).
- Acetyl-CoA => Malonyl-CoA. ATP + Acetyl-CoA + HCO3- <=> ADP + Orthophosphate + Malonyl-CoA (R00742, EC 6.4.1.2). Catalysed by acetyl-CoA carboxylase, biotin carboxylase subunit: accC (NTHIC486_00002); acetyl-CoA carboxylase carboxyl transferase subunit alpha: accA (NTHIC486_00580); acetyl-CoA carboxylase carboxyl transferase subunit beta: accD (NTHIC486_01399); acetyl-CoA carboxylase biotin carboxyl carrier protein: accB (NTHIC486_00003).
- Acetyl-CoA => alpha-Isopropylmalate. alpha-Isopropylmalate + CoA <=> Acetyl-CoA + 3-Methyl-2-oxobutanoic acid + H2O (R01213, EC 2.3.3.13). Catalysed by 2-isopropylmalate synthase: leuA (NTHIC486_01781).
- Pyruvate <=> (R)-Lactate. (R)-Lactate + Quinone <=> Pyruvate + Hydroquinone (R11591, EC 1.1.5.12). Catalysed by D-lactate dehydrogenase (quinone): dld (NTHIC486_01441).
- (R)-Lactate <=> Pyruvate. (R)-Lactate + NAD+ <=> Pyruvate + NADH + H+ (R00704, EC 1.1.1.28). Catalysed by D-lactate dehydrogenase (quinone): dld; D-lactate dehydrogenase: ldhA (NTHIC486_00956).
- Oxaloacetate <=> Phosphoenolpyruvate. ATP + Oxaloacetate <=> ADP + Phosphoenolpyruvate + CO2 (R00341, EC 4.1.1.49). Catalysed by phosphoenolpyruvate carboxykinase (ATP): pckA (NTHIC486_00165).
- Phosphoenolpyruvate => Pyruvate. Nucleoside triphosphate + Pyruvate <=> NDP + Phosphoenolpyruvate (R02320, EC 2.7.1.40). Catalysed by pyruvate kinase: pykA.
- (S)-Malate <=> Fumarate. (S)-Malate <=> Fumarate + H2O (R01082, EC 4.2.1.2). Catalysed by fumarate hydratase, class II: fumC (NTHIC486_01305).
- Fumarate => Succinate. Quinone + Succinate <=> Hydroquinone + Fumarate (R02164, EC 1.3.5.1). Catalysed by succinate dehydrogenase flavoprotein subunit: frdA (NTHIC486_00139); succinate dehydrogenase iron-sulfur subunit: frdB (NTHIC486_00140); succinate dehydrogenase subunit C: frdC (NTHIC486_00141); succinate dehydrogenase subunit D: frdD (NTHIC486_00142).
- (S)-Lactate => Pyruvate. (S)-Lactate + 2 Ferricytochrome c <=> Pyruvate + 2 Ferrocytochrome c + 2 H+ (R00196, EC 1.1.2.3). Catalysed by L-lactate dehydrogenase (cytochrome): lldD (NTHIC486_01049).
- Ethanol <=> Acetaldehyde. Ethanol + NAD+ <=> Acetaldehyde + NADH + H+ (R00754, EC 1.1.1.1). Catalysed by S-(hydroxymethyl)glutathione dehydrogenase / alcohol dehydrogenase: frmA (NTHIC486_00847).
- (R)-S-Lactoylglutathione => (R)-Lactate. (R)-S-Lactoylglutathione + H2O <=> Glutathione + (R)-Lactate (R01736, EC 3.1.2.6). Catalysed by hydroxyacylglutathione hydrolase: gloB (NTHIC486_01391), NTHIC486_01454.
- (R)-S-Lactoylglutathione <=> Methylglyoxal. (R)-S-Lactoylglutathione <=> Glutathione + Methylglyoxal (R02530, EC 4.4.1.5). Catalysed by lactoylglutathione lyase: gloA (NTHIC486_00666).

Compounds on the reference map, across all species
Pyruvate; Acetyl-CoA; Acetate; Oxaloacetate; Succinate; Formate; Thiamin diphosphate; Phosphoenolpyruvate; Malonyl-CoA; Acetaldehyde; Fumarate; (S)-Malate; (S)-Lactate; Acetyl phosphate; (R)-Lactate; Acetoacetyl-CoA; (S)-Lactaldehyde; Ethanol; Methylglyoxal; (R)-Lactaldehyde; (R)-2-Hydroxybutane-1,2,4-tricarboxylate; (R)-2-Ethylmalate; alpha-Isopropylmalate; Acetylenedicarboxylate; (R)-S-Lactoylglutathione; 2-Hydroxyethylenedicarboxylate; 2-(alpha-Hydroxyethyl)thiamine diphosphate; Acetyl adenylate; 2-Propylmalate; Enzyme N6-(lipoyl)lysine; Enzyme N6-(dihydrolipoyl)lysine; [Dihydrolipoyllysine-residue acetyltransferase] S-acetyldihydrolipoyllysine

Modules complete in this genome
- Phosphate acetyltransferase-acetate kinase pathway, acetyl-CoA => acetate (M00579)
- CAM (Crassulacean acid metabolism), dark (M00168)
- Pyruvate oxidation, pyruvate => acetyl-CoA (M00307)

Related pathways
- Glycolysis / Gluconeogenesis; Citrate cycle (TCA cycle); Fatty acid biosynthesis; Alanine, aspartate and glutamate metabolism; Glycine, serine and threonine metabolism; Valine, leucine and isoleucine biosynthesis; Lysine biosynthesis; Glyoxylate and dicarboxylate metabolism; Propanoate metabolism; Butanoate metabolism; Nicotinate and nicotinamide metabolism
